L-isoleucine biosynthesis V in an organism or community that the file does not name
Subsystem of 380_genome (pavan-kumar-s/community_modelling), a genome-scale metabolic model of an organism or community that the file does not name. It holds 6 reactions and 1 gene.

- ATP + CoA + Acetate → PPi + H+ + AMP + Acetyl-CoA in the cytosol. Acetate:CoA ligase (AMP-forming) (EC 6.2.1.1), no gene assigned. KEGG R00235; MetaNetX MNXR95413.
- ATP + Acetate → PPi + Acetyl adenylate in the cytosol. ATP:acetate adenylyltransferase (EC 6.2.1.1), no gene assigned. KEGG R00316; MetaNetX MNXR105307.
- CoA + Acetyl adenylate → H+ + AMP + Acetyl-CoA in the cytosol. acetyl adenylate:CoA acetyltransferase (EC 6.2.1.1), no gene assigned. KEGG R00236; MetaNetX MNXR105304.
- 2-Oxoglutarate + L-Leucine ⇌ L-Glutamate + 4MOP in the cytosol. L-Leucine:2-oxoglutarate aminotransferase (EC 2.6.1.6, 2.6.1.42), encoded by NODE_3_55424_56425. KEGG R01090; MetaNetX MNXR96229.
- 2-Oxoglutarate + L-Valine ⇌ L-Glutamate + 3-Methyl-2-oxobutanoate in the cytosol. L-Valine:2-oxoglutarate aminotransferase (EC 2.6.1.6, 2.6.1.42), encoded by NODE_3_55424_56425. KEGG R01214; MetaNetX MNXR96230.
- 2-Oxoglutarate + L-Isoleucine ⇌ L-Glutamate + 3MOP in the cytosol. L-Isoleucine:2-oxoglutarate aminotransferase (EC 2.6.1.6, 2.6.1.42), encoded by NODE_3_55424_56425. KEGG R02199; MetaNetX MNXR96228.